Organism: Mus musculus
Category: Metabolic

Description:
A triglyceride (TG, triacylglycerol, TAG, or triacylglyceride) is an ester derived from glycerol and three fatty acids. Triglycerides are the main constituents of body fat in humans and other animals, as well as vegetable fat. They are also present in the blood to enable the bidirectional transference of adipose fat and blood glucose from the liver, and are a major component of human skin oils (Wikipedia). De novo biosynthesis of triglycerides is also known as the phosphatidic acid pathway, and it is mainly associated with the liver and adipose tissue. All membrane-localized enzymes are coloured dark green in the image. First, dihydroxyacetone phosphate (or glycerone phosphate) from glycolysis is used by the cytosolic enzyme glycerol-3-phosphate dehydrogenase [NAD(+)] to synthesize sn-glycerol 3-phosphate. Second, the mitochondrial outer membrane enzyme glycerol-3-phosphate acyltransferase esterifies an acyl-group to the sn-1 position of sn-glycerol 3-phosphate to form 1-acyl-sn-glycerol 3-phosphate (lysophosphatidic acid or LPA). The next three steps are localized to the endoplasmic reticulum membrane. The enzyme 1-acyl-sn-glycerol-3-phosphate acyltransferase converts LPA into phosphatidic acid (1,2-diacyl-sn-glycerol 3-phosphate) by esterifying an acyl-group to the sn-2 position of the glycerol backbone. Next, magnesium-dependent phosphatidate phosphatase catalyzes the conversion of phosphatidic acid into diacylglycerol. Last, the enzyme diacylglycerol O-acyltransferase synthesizes triacylglycerol from diacylglycerol and a fatty acyl-CoA.

Reactions:
1. NADH + Dihydroxyacetone phosphate + Hydrogen Ion => NAD + Glycerol 3-phosphate; catalyst: Glycerol-3-phosphate dehydrogenase [NAD(+)], cytoplasmic (Gpd1)
2. Pentadecanoyl-CoA + Glycerol 3-phosphate => Coenzyme A + LPA(15:0/0:0); catalyst: Glycerol-3-phosphate acyltransferase 1, mitochondrial (Gpam)
3. Transport: LPA(15:0/0:0) [Mitochondrial Outer Membrane] => LPA(15:0/0:0) [Endoplasmic Reticulum Membrane]
4. LPA(15:0/0:0) + gamma-Linolenoyl-CoA => Coenzyme A + PA(15:0/18:3(6Z,9Z,12Z)); catalyst: 1-acyl-sn-glycerol-3-phosphate acyltransferase beta (Agpat2)
5. PA(15:0/18:3(6Z,9Z,12Z)) + Water => DG(15:0/18:3(6Z,9Z,12Z)/0:0) + Phosphate; catalyst: Phosphatidate phosphatase LPIN1 (Lpin1)
6. Tetracosanoyl-CoA + DG(15:0/18:3(6Z,9Z,12Z)/0:0) => Coenzyme A + TG(15:0/18:3(6Z,9Z,12Z)/24:0); catalyst: Diacylglycerol O-acyltransferase 1 (Dgat1)

Linked pathways:
Glycolysis via Dihydroxyacetone phosphate

Proteins:
Diacylglycerol O-acyltransferase 1 (Dgat1, Q9Z2A7); Glycerol-3-phosphate acyltransferase 1, mitochondrial (Gpam, Q61586); Phosphatidate phosphatase LPIN1 (Lpin1, Q91ZP3); 1-acyl-sn-glycerol-3-phosphate acyltransferase beta (Agpat2, Q8K3K7); Glycerol-3-phosphate dehydrogenase [NAD(+)], cytoplasmic (Gpd1, P13707)

Metabolites:
Coenzyme A; DG(15:0/18:3(6Z,9Z,12Z)/0:0); Dihydroxyacetone phosphate; Glycerol 3-phosphate; Hydrogen Ion; LPA(15:0/0:0); NAD; NADH; PA(15:0/18:3(6Z,9Z,12Z)); Pentadecanoyl-CoA; Phosphate; TG(15:0/18:3(6Z,9Z,12Z)/24:0); Tetracosanoyl-CoA; Water; gamma-Linolenoyl-CoA

Pathway: De Novo Triacylglycerol Biosynthesis TG(15:0/18:3(6Z,9Z,12Z)/24:0) (SMP0064930, PW065940)